One subsystem of KBase model GCF_000439455.1, a genome-scale metabolic model of Spiroplasma diminutum CUAS-1: 7 reactions.
The model file names no subsystems; reactions are grouped by the subsystem or pathway that their identifiers have in BiGG, VMH, KEGG or MetaCyc, so a group may be only a fragment of its pathway.

1. acetyl-CoA:propanoyl-CoA 2-C-acetyltransferase, EC 2.3.1.16, 2.3.1.9
   Acetyl-CoA + Propionyl-CoA → CoA + 2-Methylacetoacetyl-CoA  (cytosol)
   KEGG R00927

2. (2S,3S)-3-hydroxy-2-methylbutanoyl-CoA:NAD+ oxidoreductase, EC 1.1.1.178, 1.1.1.35
   NADH + H+ + 2-Methylacetoacetyl-CoA → NAD + 2-methyl-3-hydroxy-butyryl-CoA  (cytosol)
   KEGG R04203

3. (2S,3S)-3-Hydroxy-2-methylbutanoyl-CoA hydro-liase, EC 4.2.1.17
   2-methyl-3-hydroxy-butyryl-CoA → H2O + Tiglyl-CoA  (cytosol)
   KEGG R04204

4. (S)-3-Hydroxy-3-methylglutaryl-CoA hydro-lyase (trans-3-methylglutaconyl-CoA-forming), EC 4.2.1.18
   HMG-CoA → H2O + 3-Methylglutaconyl-CoA  (cytosol)
   KEGG R02085

5. 3-Methylcrotonoyl-CoA:carbon-dioxide ligase (ADP-forming), EC 6.4.1.4
   ADP + Phosphate + H+ + 3-Methylglutaconyl-CoA → ATP + H2CO3 + Dimethylacryloyl-CoA  (cytosol)
   KEGG R04138

6. L-Valine:NAD+ oxidoreductase(deaminating), EC 1.4.1.-, 1.4.1.23, 1.4.1.9
   NADH + NH3 + H+ + 3-Methyl-2-oxobutanoate → H2O + NAD + L-Valine  (cytosol)
   KEGG R01434

7. L-leucine:NAD+ oxidoreductase(deaminating), EC 1.4.1.9
   NADH + NH3 + H+ + 4MOP → H2O + NAD + L-Leucine  (cytosol)
   KEGG R01088

Subsystem: Valine, leucine and isoleucine degradation